One subsystem of metacyc_16_0_correct_with_REVERSE (sthiele/pyasp), a genome-scale metabolic model of an organism or community that the file does not name: 3 reactions.
The model file names no subsystems; reactions are grouped by the subsystem or pathway that their identifiers have in BiGG, VMH, KEGG or MetaCyc, so a group may be only a fragment of its pathway.

- NAD(P)+: + D-ribitol 5-phosphate: C5H11O8P <-> NAD(P)H: + D-ribulose-5-phosphate: C5H9O8P + H+: H in the CCO-CYTOSOL. D-Ribitol-5-phosphate:NAD+ 2-oxidoreductase, no gene assigned.
- N-acetyl-alpha-D-glucosaminyl-diphospho-ditrans,octacis-undecaprenol: C63H103NO12P2 + UDP-N-acetyl-D-mannosamine: C17H25N3O17P2 -> H+: H + prenyl-P-P-GlcNAc-ManNAc: C71H116N2O17P2 + UDP: C9H11N2O12P2 in the CCO-CYTOSOL. UDP-N-acetyl-D-mannosamine:N-acetyl-beta-D-, no gene assigned.
- prenyl-P-P-GlcNAc-ManNAc: C71H116N2O17P2 + CDP-glycerol: C12H19N3O13P2 -> H+: H + prenyl-P-P-GlcNAc-ManNAc-P-Gro: C74H122N2O22P3 + CMP: C9H12N3O8P in the CCO-CYTOSOL. TEICHOICSYN3-RXN, no gene assigned.

Subsystem: poly(ribitol phosphate) wall teichoic acid biosynthesis I (B. subtilis)